bja00760 in an organism or community that the file does not name
Subsystem of USDA110_model (diCenzo-Lab/011_2023_Soybean_FBA), a genome-scale metabolic model of an organism or community that the file does not name. It holds 18 reactions and 14 genes.

1. L-aspartate:NAD+ oxidoreductase (deaminating), EC 1.4.1.21
   Nicotinamide adenine dinucleotide + L-Aspartate → 2 H+ + Nicotinamide adenine dinucleotide - reduced + Iminoaspartate  (cytoplasm)
   Genes: bll6567

2. glycerone phosphate:iminosuccinate alkyltransferase (cyclizing), EC 2.5.1.72
   Iminoaspartate + Dihydroxyacetone phosphate → 2 H2O + Phosphate + Quinolinate  (cytoplasm)
   Genes: bll2542

3. Nicotinate-nucleotide:pyrophosphate phosphoribosyltransferase (carboxylating), EC 2.4.2.19
   CO2 + Diphosphate + Nicotinate D-ribonucleotide ⇌ 2 H+ + 5-Phospho-alpha-D-ribose 1-diphosphate + Quinolinate  (cytoplasm)
   Genes: bll2540

4. Nicotinate D-ribonucleotide:diphosphate phosphoribosyltransferase, EC 2.4.2.11
   Diphosphate + Nicotinate D-ribonucleotide ⇌ H+ + 5-Phospho-alpha-D-ribose 1-diphosphate + Nicotinate  (cytoplasm)
   Genes: bll2327

5. Nicotinate D-ribonucleoside:orthophosphate ribosyltransferase, EC 2.4.2.1
   Phosphate + Nicotinate D-ribonucleosid ⇌ H+ + Nicotinate + alpha-D-Ribose 1-phosphate  (cytoplasm)

6. N-Ribosylnicotinamide:orthophosphate ribosyltransferase, EC 2.4.2.1
   Phosphate + N-Ribosylnicotinamide ⇌ H+ + Nicotinamide + alpha-D-Ribose 1-phosphate  (cytoplasm)

7. Nicotinamide amidohydrolase, EC 3.5.1.19
   H2O + Nicotinamide → NH3 + Nicotinate  (cytoplasm)
   Genes: bll0677 or bll4549

8. L-aspartate:NADP+ oxidoreductase (deaminating), EC 1.4.1.21
   Nicotinamide adenine dinucleotide phosphate + L-Aspartate → 2 H+ + Nicotinamide adenine dinucleotide phosphate - reduced + Iminoaspartate  (cytoplasm)
   Genes: bll6567

9. L-aspartate:oxygen oxidoreductase, EC 1.4.3.16
   O2 + L-Aspartate → H+ + Hydrogen peroxide + Iminoaspartate  (cytoplasm)
   Genes: bll2541

10. Maleate cis-trans-isomerase, EC 5.2.1.1
   Maleic acid ⇌ Fumarate  (cytoplasm)
   Genes: blr3294

11. NAD+ phosphohydrolase, EC 3.6.1.22
   H2O + Nicotinamide adenine dinucleotide → 2 H+ + AMP + NMN  (cytoplasm)
   Genes: blr8123

12. ATP:nicotinamide-nucleotide adenylyltransferase, EC 2.7.7.18
   H+ + ATP + NMN → Nicotinamide adenine dinucleotide + Diphosphate  (cytoplasm)
   Genes: blr0430

13. Nicotinamide ribonucleotide phosphohydrolase, EC 3.1.3.5
   H2O + H+ + NMN → Phosphate + N-Ribosylnicotinamide  (cytoplasm)
   Genes: bll2654 or bll4746

14. ATP:NAD+ 2'-phosphotransferase, EC 2.7.1.23
   Nicotinamide adenine dinucleotide + ATP → H+ + Nicotinamide adenine dinucleotide phosphate + ADP  (cytoplasm)
   Genes: blr5515

15. Deamino-NAD+ nucleotidohydrolase, EC 3.6.1.22
   H2O + Deamino-NAD+ → 2 H+ + AMP + Nicotinate D-ribonucleotide  (cytoplasm)
   Genes: blr8123

16. ATP:nicotinamide-nucleotide adenylyltransferase, EC 2.7.7.18
   H+ + ATP + Nicotinate D-ribonucleotide → Diphosphate + Deamino-NAD+  (cytoplasm)
   Genes: blr0430

17. Deamido-NAD+:L-glutamine amido-ligase (AMP-forming), EC 6.3.5.1
   H2O + ATP + L-Glutamine + Deamino-NAD+ → H+ + Nicotinamide adenine dinucleotide + L-Glutamate + AMP + Diphosphate  (cytoplasm)
   Genes: bll4547

18. Nicotinate D-ribonucleotide phosphohydrolase, EC 3.1.3.5
   H2O + H+ + Nicotinate D-ribonucleotide → Phosphate + Nicotinate D-ribonucleosid  (cytoplasm)
   Genes: bll2654 or bll4746

Genes: bll6567, bll2541, blr8123, blr3294, blr5515, bll4547, bll2327, blr0430, bll2654, bll4746, bll0677, bll4549, bll2540, bll2542